akk_GCF_018847015.1 (Zhangjyfree/fast-mic-manuscript): tetrapyrrole biosynthesis I (from glutamate)
Organism: an organism or community that the file does not name
6 reactions and 5 genes.

1. 5-aminolevulinate hydro-lyase (adding 5-aminolevulinate and cyclizing; porphobilinogen-forming), EC 4.2.1.24
   2 5-Aminolevulinate → 2 H2O + H+ + Porphobilinogen  (cytosol)
   Genes: NZ_CP072018_1_2151

2. porphobilinogen:(4-[2-carboxyethyl]-3-[carboxymethyl]pyrrol-2-yl)methyltransferase (hydrolysing), EC 2.5.1.61
   H2O + 4 Porphobilinogen → 4 NH3 + Hydroxymethylbilane  (cytosol)

3. Hydroxymethylbilane hydro-lyase(cyclizing), EC 4.2.1.75
   Hydroxymethylbilane ⇌ H2O + UroporphyrinogenIII  (cytosol)
   Genes: NZ_CP072018_1_890

4. (S)-4-Amino-5-oxopentanoate 4,5-aminomutase, EC 5.4.3.8
   5-Aminolevulinate ⇌ L-Glutamate1-semialdehyde  (cytosol)
   Genes: NZ_CP072018_1_1454

5. L-glutamate-semialdehyde: NADP+ oxidoreductase(L-glutamyl-tRNA(Glu)-forming), EC 1.2.1.70
   H+ + NADPH + L-Glutamyl-tRNA-Glu → NADP + L-Glutamate1-semialdehyde + tRNA-Glu  (cytosol)
   Genes: NZ_CP072018_1_1858

6. L-Glutamate:tRNA(Glu) ligase (AMP-forming), EC 6.1.1.17
   ATP + L-Glutamate + tRNA-Glu → PPi + H+ + AMP + L-Glutamyl-tRNA-Glu  (cytosol)
   Genes: NZ_CP072018_1_2266